Glycolysis/gluconeogenesis in Clostridium hathewayi 12489931
Subsystem of AGORA 1.03 Clostridium hathewayi 12489931, a genome-scale metabolic model of Clostridium hathewayi 12489931. It holds 32 reactions and 66 genes.

1. 6-phospho-beta-glucosidase, EC 3.2.1.86
   H2O + Salicin 6-phosphate => 2-(Hydroxymethyl)phenol + D-Glucose 6-phosphate  (cytosol)
   Genes: g.32467.CDS.2624 or g.32467.CDS.6160 or g.32467.CDS.4480 or g.32467.CDS.3584 or g.32467.CDS.5560 or g.32467.CDS.610

2. alpha-D-Glucose 6-phosphate ketol-isomerase, EC 5.1.3.15, 5.3.1.9
   D-Glucose 6-phosphate <=> beta-D-glucose 6-phosphate  (cytosol)
   Genes: g.32467.CDS.6019 or g.32467.CDS.1297 or g.32467.CDS.1956

3. beta-D-Glucose 6-phosphate ketol-isomerase, EC 5.3.1.9
   beta-D-glucose 6-phosphate <=> D-Fructose 6-phosphate  (cytosol)
   Genes: g.32467.CDS.1297 or g.32467.CDS.6019 or g.32467.CDS.1956

4. Phosphofructokinase, EC 2.7.1.11
   ATP + D-Fructose 6-phosphate => ADP + D-Fructose 1,6-bisphosphate + H+  (cytosol)
   Genes: 999412.4.peg.1110 or 999412.4.peg.4142 or 999412.4.peg.6172 or 999412.4.peg.679 or 999412.4.peg.870

5. Fructose-Bisphosphate Aldolase, EC 4.1.2.13
   D-Fructose 1,6-bisphosphate <=> Dihydroxyacetone phosphate + Glyceraldehyde 3-phosphate  (cytosol)
   Genes: 999412.4.peg.1097 or 999412.4.peg.1133 or 999412.4.peg.1472 or 999412.4.peg.1953 or 999412.4.peg.4138 or 999412.4.peg.5996

6. Triose-Phosphate Isomerase, EC 5.3.1.1
   Dihydroxyacetone phosphate <=> Glyceraldehyde 3-phosphate  (cytosol)
   Genes: 999412.4.peg.1109 or 999412.4.peg.2803

7. Glyceraldehyde-3-Phosphate Dehydrogenase, EC 1.2.1.12, 1.2.1.59
   Glyceraldehyde 3-phosphate + NAD+ + phosphate <=> 3-Phospho-D-glyceroyl phosphate + H+ + NADH  (cytosol)
   Genes: 999412.4.peg.2801

8. Acylphosphatase, EC 3.6.1.7
   3-Phospho-D-glyceroyl phosphate + H2O => 3-Phospho-D-glycerate + H+ + phosphate  (cytosol)
   Genes: g.32467.CDS.4878

9. Phosphoglycerate Kinase, EC 2.7.2.3
   3-Phospho-D-glycerate + ATP <=> 3-Phospho-D-glyceroyl phosphate + ADP  (cytosol)
   Genes: 999412.4.peg.2802

10. Phosphoglycerate Mutase, EC 5.4.2.1, 5.4.2.11, 5.4.2.12
   D-Glycerate 2-phosphate <=> 3-Phospho-D-glycerate  (cytosol)
   Genes: 999412.4.peg.2805

11. Fructose-Bisphosphatase, EC 3.1.3.11
   D-Fructose 1,6-bisphosphate + H2O => D-Fructose 6-phosphate + phosphate  (cytosol)
   Genes: 999412.4.peg.5070

12. Glucose-6-Phosphate Isomerase, EC 5.3.1.9
   D-Glucose 6-phosphate <=> D-Fructose 6-phosphate  (cytosol)
   Genes: 999412.4.peg.1120 or 999412.4.peg.1124 or 999412.4.peg.6005

13. phosphoglucomutase
   beta D-Glucose 1-phosphate <=> beta-D-glucose 6-phosphate  (cytosol)
   Genes: ((g.32467.CDS.402)) or ((g.32467.CDS.402))

14. Phosphoglucomutase, EC 5.4.2.2, 5.4.2.5, 5.4.2.8
   D-Glucose 1-phosphate <=> D-Glucose 6-phosphate  (cytosol)
   Genes: g.32467.CDS.402

15. Salicin 6 phosphate glucohydrolase
   H2O + Salicin 6-phosphate => 2-(Hydroxymethyl)phenol + beta-D-glucose 6-phosphate  (cytosol)
   Genes: ((g.32467.CDS.6160 or g.32467.CDS.2624 or g.32467.CDS.610 or g.32467.CDS.5560 or g.32467.CDS.3584 or g.32467.CDS.4480)) or ((g.32467.CDS.610 or g.32467.CDS.4480 or g.32467.CDS.3584 or g.32467.CDS.5560 or g.32467.CDS.2624 or g.32467.CDS.6160))

16. Arbutin 6-phosphate glucohydrolase, EC 3.2.1.86
   Arbutin 6-phosphate + H2O => D-Glucose 6-phosphate + Hydroquinone  (cytosol)
   Genes: g.32467.CDS.3584 or g.32467.CDS.5560 or g.32467.CDS.4480 or g.32467.CDS.610 or g.32467.CDS.6160 or g.32467.CDS.2624

17. Arbutin 6-phosphate glucohydrolase
   Arbutin 6-phosphate + H2O => beta-D-glucose 6-phosphate + Hydroquinone  (cytosol)
   Genes: ((g.32467.CDS.5560 or g.32467.CDS.3584 or g.32467.CDS.4480 or g.32467.CDS.610 or g.32467.CDS.6160 or g.32467.CDS.2624)) or ((g.32467.CDS.6160 or g.32467.CDS.2624 or g.32467.CDS.610 or g.32467.CDS.3584 or g.32467.CDS.5560 or g.32467.CDS.4480))

18. alcohol dehydrogenase (ethanol), EC 1.1.1.1, 1.1.1.71
   ethanol + NAD+ <=> acetaldehyde + H+ + NADH  (cytosol)
   Genes: ((g.32467.CDS.1476 or g.32467.CDS.5310 or g.32467.CDS.419 or g.32467.CDS.2548 or g.32467.CDS.1892 or g.32467.CDS.2147 or g.32467.CDS.2542)) or ((g.32467.CDS.2542 or g.32467.CDS.2147 or g.32467.CDS.1892 or g.32467.CDS.2548 or g.32467.CDS.5310 or g.32467.CDS.419 or g.32467.CDS.1476))

19. 6-phospho-beta-glucosidase
   6-Phospho-beta-D-glucosyl-(1,4)-D-glucose + H2O => D-Glucose 6-phosphate + D-glucose  (cytosol)
   Genes: ((g.32467.CDS.610 or g.32467.CDS.3584 or g.32467.CDS.5560 or g.32467.CDS.4480 or g.32467.CDS.6160 or g.32467.CDS.2624)) or ((g.32467.CDS.610 or g.32467.CDS.3584 or g.32467.CDS.5560 or g.32467.CDS.4480 or g.32467.CDS.6160 or g.32467.CDS.2624))

20. aldose 1-epimerase (glucose), reversible
   beta D-glucose <=> D-glucose  (cytosol)
   Genes: g.32467.CDS.4862 or g.32467.CDS.5215 or g.32467.CDS.5016

21. Hexokinase (D-Glucose:ATP), EC 2.7.1.1, 2.7.1.2
   ATP + D-glucose => ADP + D-Glucose 6-phosphate + H+  (cytosol)
   Genes: 999412.4.peg.5420 or 999412.4.peg.6029

22. Enolase, EC 4.2.1.11
   D-Glycerate 2-phosphate <=> H2O + Phosphoenolpyruvate  (cytosol)
   Genes: 999412.4.peg.3823 or 999412.4.peg.4208

23. Pyruvate Kinase, EC 2.7.1.40
   ADP + H+ + Phosphoenolpyruvate => ATP + pyruvate  (cytosol)
   Genes: g.32467.CDS.1173

24. L-Lactate Dehydrogenase, EC 1.1.1.27
   (S)-lactate + NAD+ <=> H+ + NADH + pyruvate  (cytosol)
   Genes: ((g.32467.CDS.6192 or g.32467.CDS.3053)) or ((g.32467.CDS.3053 or g.32467.CDS.6192))

25. Pyruvate,phosphate dikinase., EC 2.7.9.1
   ATP + phosphate + pyruvate => AMP + H+ + Phosphoenolpyruvate + Diphosphate  (cytosol)
   Genes: g.32467.CDS.2004

26. phosphoenolpyruvate synthase, EC 2.7.9.2
   ATP + H2O + pyruvate => AMP + 2 H+ + Phosphoenolpyruvate + phosphate  (cytosol)
   Genes: g.32467.CDS.2380

27. fructose-1-phosphate kinase, EC 2.7.1.56
   ATP + D-Fructose 1-phosphate => ADP + D-Fructose 1,6-bisphosphate + H+  (cytosol)
   Genes: 999412.4.peg.3837

28. glucose-1-phosphate adenylyltransferase, EC 2.7.7.27
   ATP + D-Glucose 1-phosphate + H+ => ADP alpha-D-glucoside(2-) + Diphosphate  (cytosol)
   Genes: g.32467.CDS.6182 or g.32467.CDS.6138

29. ATPD-glucose 6-phosphotransferase
   ATP + beta D-glucose => ADP + beta-D-glucose 6-phosphate + H+  (cytosol)
   Genes: g.32467.CDS.6221 or g.32467.CDS.5658

30. pyruvate dehydrogenase (dihydrolipoamide dehydrogenase)
   dihydrolipoamide + NAD+ => H+ + lipoamide + NADH  (cytosol)
   Genes: ((g.32467.CDS.4984 or g.32467.CDS.3547)) or ((g.32467.CDS.3532))

31. Phosphoenolpyruvate Carboxykinase (GTP)
   GTP + Oxaloacetate => CO2 + GDP + Phosphoenolpyruvate  (cytosol)
   Genes: g.32467.CDS.3391

32. Phosphofructokinase, EC 2.7.1.11, 2.7.1.144, 2.7.1.56
   ATP + D-Tagatose 6-phosphate => ADP + H+ + D-Tagatose 1,6-biphosphate  (cytosol)
   Genes: ((g.32467.CDS.3034)) or ((g.32467.CDS.949 or g.32467.CDS.1330 or g.32467.CDS.6069 or g.32467.CDS.4569 or g.32467.CDS.193)) or ((g.32467.CDS.1718))

Genes: g.32467.CDS.2624, g.32467.CDS.6160, g.32467.CDS.4480, g.32467.CDS.3584, g.32467.CDS.5560, g.32467.CDS.610, g.32467.CDS.4878, g.32467.CDS.1476, g.32467.CDS.5310, g.32467.CDS.419, g.32467.CDS.2548, g.32467.CDS.1892, g.32467.CDS.2147, g.32467.CDS.2542, 999412.4.peg.3823, 999412.4.peg.4208, 999412.4.peg.1097, 999412.4.peg.1133, 999412.4.peg.1472, 999412.4.peg.1953, 999412.4.peg.4138, 999412.4.peg.5996, 999412.4.peg.5070, 999412.4.peg.3837, g.32467.CDS.6019, g.32467.CDS.1297, g.32467.CDS.1956, g.32467.CDS.4862, g.32467.CDS.5215, g.32467.CDS.5016, 999412.4.peg.2801, g.32467.CDS.6182, g.32467.CDS.6138, 999412.4.peg.5420, 999412.4.peg.6029, g.32467.CDS.6221, g.32467.CDS.5658, g.32467.CDS.6192, g.32467.CDS.3053, g.32467.CDS.4984, g.32467.CDS.3547, g.32467.CDS.3532, g.32467.CDS.3391, 999412.4.peg.1110, 999412.4.peg.4142, 999412.4.peg.6172, 999412.4.peg.679, 999412.4.peg.870, g.32467.CDS.3034, g.32467.CDS.949, g.32467.CDS.1330, g.32467.CDS.6069, g.32467.CDS.4569, g.32467.CDS.193, g.32467.CDS.1718, 999412.4.peg.1120, 999412.4.peg.1124, 999412.4.peg.6005, 999412.4.peg.2802, 999412.4.peg.2805, g.32467.CDS.402, g.32467.CDS.2004, g.32467.CDS.2380, g.32467.CDS.1173, 999412.4.peg.1109, 999412.4.peg.2803